Microbial metabolism in diverse environments - Burkholderia pseudomallei MSHR511 (part 2 of 3)
KEGG pathway bpsm01120
Organism: Burkholderia pseudomallei MSHR511 (Prokaryotes > Bacteria > Betaproteobacteria > Burkholderia)
Genes are placed on KEGG's reference pathway by orthology. The organism may not use every step.

Further reactions:
5-Oxopentanoate <=> Glutarate. 5-Oxopentanoate + NAD+ + H2O <=> Glutarate + NADH + H+ (R02401, EC 1.2.1.20). Catalysed by succinate-semialdehyde dehydrogenase / glutarate-semialdehyde dehydrogenase: gabD (BBQ_1532), gabD (BBQ_5927).
Glutarate <=> Glutaryl-CoA. Glutarate + Succinyl-CoA <=> Glutaryl-CoA + Succinate (R13035, EC 2.8.3.-). Catalysed by glutaryl-CoA transferase: BBQ_1881.
Glutaryl-CoA <=> Crotonoyl-CoA. Glutaryl-CoA + Electron-transferring flavoprotein <=> Crotonoyl-CoA + Reduced electron-transferring flavoprotein + CO2 (R02488, EC 1.3.8.6). Catalysed by glutaryl-CoA dehydrogenase: BBQ_564.
D-Lysine <=> 6-Amino-2-oxohexanoate (R13034). Catalysed by D-lysine oxidase: BBQ_5620.
Delta1-Piperideine-2-carboxylate <=> L-Pipecolate. L-Pipecolate + NADP+ <=> Delta1-Piperideine-2-carboxylate + NADPH + H+ (R02203, EC 1.5.1.1, 1.5.1.21). Catalysed by delta1-piperideine-2-carboxylate reductase: BBQ_5871; 1-piperideine-2-carboxylate/1-pyrroline-2-carboxylate reductase [NAD(P)H]: BBQ_5196.
L-2-Aminoadipate 6-semialdehyde <=> L-2-Aminoadipate (R13037). Catalysed by L-aminoadipate-semialdehyde dehydrogenase: BBQ_4682.
Glycine <=> L-Serine. 5,10-Methylenetetrahydrofolate + Glycine + H2O <=> Tetrahydrofolate + L-Serine (R00945, EC 2.1.2.1). Catalysed by glycine hydroxymethyltransferase: BBQ_553, glyA2 (BBQ_5647).
Hydroxypyruvate <=> D-Glycerate. D-Glycerate + NAD+ <=> Hydroxypyruvate + NADH + H+ (R01388, EC 1.1.1.81). Catalysed by glyoxylate/hydroxypyruvate/2-ketogluconate reductase: ghrB (BBQ_1456), BBQ_848; glyoxylate/hydroxypyruvate reductase: BBQ_3088.
D-Glycerate <=> 2-Phospho-D-glycerate. D-Glycerate + ATP <=> 2-Phospho-D-glycerate + ADP (R08572, EC 2.7.1.165). Catalysed by glycerate 2-kinase: BBQ_1264, BBQ_3561.
2-Phospho-D-glycerate <=> Phosphoenolpyruvate. 2-Phospho-D-glycerate <=> Phosphoenolpyruvate + H2O (R00658, EC 4.2.1.11). Catalysed by enolase 1/2/3: eno (BBQ_1043).
trans-Cinnamate <=> cis-3-(3-Carboxyethenyl)-3,5-cyclohexadiene-1,2-diol. trans-Cinnamate + Oxygen + NADH + H+ <=> cis-3-(3-Carboxyethenyl)-3,5-cyclohexadiene-1,2-diol + NAD+ (R06783, EC 1.14.12.19). Catalysed by 3-phenylpropionate/trans-cinnamate dioxygenase ferredoxin reductase component: BBQ_5231; 3-phenylpropionate/trans-cinnamate dioxygenase ferredoxin component: BBQ_5243.
trans-3-Hydroxycinnamate <=> trans-2,3-Dihydroxycinnamate. trans-3-Hydroxycinnamate + Oxygen + NADH + H+ <=> trans-2,3-Dihydroxycinnamate + H2O + NAD+ (R06787, EC 1.14.13.127). Catalysed by 3-(3-hydroxy-phenyl)propionate hydroxylase: BBQ_569.
p-Tolualdehyde <=> Toluate. p-Tolualdehyde + NADP+ + H2O <=> Toluate + NADPH + H+ (R05289, EC 1.2.1.28). Catalysed by benzaldehyde dehydrogenase (NAD): BBQ_2605.
2-Methylbenzaldehyde <=> o-Toluate. 2-Methylbenzaldehyde + NADP+ + H2O <=> o-Toluate + NADPH + H+ (R05663, EC 1.2.1.28). Catalysed by benzaldehyde dehydrogenase (NAD): BBQ_2605.
3-Methylbenzaldehyde <=> m-Methylbenzoate. 3-Methylbenzaldehyde + NADP+ + H2O <=> m-Methylbenzoate + NADPH + H+ (R05664, EC 1.2.1.28). Catalysed by benzaldehyde dehydrogenase (NAD): BBQ_2605.
Acetate <=> Acetyl-CoA. ATP + Acetate + CoA <=> AMP + Diphosphate + Acetyl-CoA (R00235, EC 6.2.1.1). Catalysed by acetyl-CoA synthetase: BBQ_1985, BBQ_5577, acs (BBQ_5817).
10-Formyltetrahydrofolate <=> 5,10-Methenyltetrahydrofolate. 5,10-Methenyltetrahydrofolate + H2O <=> 10-Formyltetrahydrofolate + H+ (R01655, EC 3.5.4.9). Catalysed by methylenetetrahydrofolate dehydrogenase (NADP+) / methenyltetrahydrofolate cyclohydrolase: BBQ_1009.
5,10-Methenyltetrahydrofolate <=> 5,10-Methylenetetrahydrofolate. 5,10-Methylenetetrahydrofolate + NADP+ <=> 5,10-Methenyltetrahydrofolate + NADPH (R01220, EC 1.5.1.5). Catalysed by methylenetetrahydrofolate dehydrogenase (NADP+) / methenyltetrahydrofolate cyclohydrolase: BBQ_1009.
5,10-Methylenetetrahydrofolate <=> 5-Methyltetrahydrofolate. 5-Methyltetrahydrofolate + NAD+ <=> 5,10-Methylenetetrahydrofolate + NADH + H+ (R07168, EC 1.5.1.54). Catalysed by methylenetetrahydrofolate reductase (NADH): metF (BBQ_6).
5-Aminopentanal <=> 5-Aminopentanoate. 5-Aminopentanal + NAD+ + H2O <=> 5-Aminopentanoate + NADH + H+ (R12215, EC 1.2.1.19). Catalysed by aminobutyraldehyde dehydrogenase: prr (BBQ_5893).
(2R)-3-Sulfolactate <=> 3-Sulfopyruvate. (2R)-3-Sulfolactate + NAD+ <=> 3-Sulfopyruvate + NADH + H+ (R07136, EC 1.1.1.37). Catalysed by malate dehydrogenase: mdh.
D-Galactonate <=> 2-Dehydro-3-deoxy-D-galactonate. D-Galactonate <=> 2-Dehydro-3-deoxy-D-galactonate + H2O (R03033, EC 4.2.1.6). Catalysed by galactonate dehydratase: BBQ_2728, BBQ_4051.
3-Oxopropanoate <=> Acetyl-CoA. 3-Oxopropanoate + CoA + NAD+ <=> Acetyl-CoA + CO2 + NADH + H+ (R00705, EC 1.2.1.18, 1.2.1.27). Catalysed by malonate-semialdehyde dehydrogenase (acetylating) / methylmalonate-semialdehyde dehydrogenase: mmsA (BBQ_3417), mmsA (BBQ_5448), mmsA (BBQ_5576).
3-Oxopropanoate <=> Acetyl-CoA. 3-Oxopropanoate + CoA + NADP+ <=> Acetyl-CoA + CO2 + NADPH + H+ (R00706, EC 1.2.1.18). Catalysed by malonate-semialdehyde dehydrogenase (acetylating) / methylmalonate-semialdehyde dehydrogenase: mmsA.
Glycerone <=> Glycerone phosphate. ATP + Glycerone <=> ADP + Glycerone phosphate (R01011, EC 2.7.1.29). Catalysed by triose/dihydroxyacetone kinase / FAD-AMP lyase (cyclizing): dak (BBQ_1492).
D-Fructose 6-phosphate <=> D-Fructose 1,6-bisphosphate. ATP + D-Fructose 6-phosphate <=> ADP + D-Fructose 1,6-bisphosphate (R00756, EC 2.7.1.11). Catalysed by 6-phosphofructokinase 2: BBQ_4172.
(S)-Malate <=> Pyruvate + CO2. (S)-Malate + NADP+ <=> Pyruvate + CO2 + NADPH + H+ (R00216, EC 1.1.1.40). Catalysed by malate dehydrogenase (oxaloacetate-decarboxylating)(NADP+): BBQ_346, BBQ_41.
Benzaldehyde <=> Benzoate. Benzaldehyde + NAD+ + H2O <=> Benzoate + NADH + H+ (R01419, EC 1.2.1.28). Catalysed by benzaldehyde dehydrogenase (NAD): BBQ_2605.
Nitrate <=> Nitrite. Nitrate + Hydroquinone <=> Nitrite + Quinone + H2O (R09497, EC 1.7.5.1). Catalysed by nitrate reductase / nitrite oxidoreductase, alpha subunit: BBQ_1003, BBQ_5010; nitrate reductase / nitrite oxidoreductase, beta subunit: narH; nitrate reductase gamma subunit: narI.
Thiosulfate <=> Tetrathionate. 2 Thiosulfate + 2 Ferricytochrome c <=> Tetrathionate + 2 Ferrocytochrome c (R00029, EC 1.8.2.2). Catalysed by thiosulfate dehydrogenase: BBQ_4410.
Acetaldehyde <=> Acetate. Acetaldehyde + NAD+ + H2O <=> Acetate + NADH + H+ (R00710, EC 1.2.1.3). Catalysed by aldehyde dehydrogenase (NAD+): BBQ_1421, BBQ_2427.
Acetaldehyde <=> Acetate. Acetaldehyde + NADP+ + H2O <=> Acetate + NADPH + H+ (R00711, EC 1.2.1.-). Catalysed by aldehyde dehydrogenase: acoD (BBQ_3469).
Glycolate <=> Glyoxylate. Glycolate + NADP+ <=> Glyoxylate + NADPH + H+ (R00465, EC 1.1.1.79). Catalysed by glyoxylate/hydroxypyruvate/2-ketogluconate reductase: ghrB, BBQ_848; glyoxylate/hydroxypyruvate reductase: BBQ_3088.
Glycolate <=> Glyoxylate. Glycolate + Oxygen <=> Glyoxylate + Hydrogen peroxide (R00475, EC 1.1.3.15). Catalysed by glycolate dehydrogenase FAD-linked subunit: BBQ_467; glycolate dehydrogenase FAD-binding subunit: BBQ_466; glycolate dehydrogenase iron-sulfur subunit: BBQ_465.
Glycolate <=> Glyoxylate. Glycolate + Acceptor <=> Glyoxylate + Reduced acceptor (R00476, EC 1.1.99.14). Catalysed by glycolate dehydrogenase FAD-linked subunit: BBQ_467; glycolate dehydrogenase FAD-binding subunit: BBQ_466; glycolate dehydrogenase iron-sulfur subunit: BBQ_465.
Succinate <=> Succinyl-CoA. Succinyl-CoA + Acetate <=> Acetyl-CoA + Succinate (R10343, EC 2.8.3.18). Catalysed by succinyl-CoA:acetate CoA-transferase: BBQ_5682.
Fumarate + Acetoacetate <=> 4-Fumarylacetoacetate. Acetoacetate + Fumarate <=> 4-Fumarylacetoacetate + H2O (R01364, EC 3.7.1.2). Catalysed by fumarylacetoacetase: fahA (BBQ_573); fumarylacetoacetate (FAA) hydrolase: BBQ_3019.
(S)-Malate <=> Glyoxylate. (S)-Malate + CoA <=> Acetyl-CoA + H2O + Glyoxylate (R00472, EC 2.3.3.9). Catalysed by malate synthase: aceB (BBQ_1144).
Pyruvate <=> Phosphoenolpyruvate. ATP + Pyruvate <=> ADP + Phosphoenolpyruvate (R00200, EC 2.7.1.40). Catalysed by pyruvate kinase: pyk (BBQ_2652), pyk (BBQ_3560).
Phosphoenolpyruvate <=> 3-Phosphonopyruvate (R00661, EC 5.4.2.9). Catalysed by phosphoenolpyruvate phosphomutase: aepX (BBQ_5585), aepX (BBQ_5687).
3-Phosphonopyruvate <=> Phosphonoacetaldehyde. 3-Phosphonopyruvate <=> Phosphonoacetaldehyde + CO2 (R04053, EC 4.1.1.82). Catalysed by phosphonopyruvate decarboxylase: aepY (BBQ_5586), aepY (BBQ_5688).
Phosphonoacetaldehyde <=> Phosphonoacetate. Phosphonoacetaldehyde + NAD+ + H2O <=> Phosphonoacetate + NADH + H+ (R04251, EC 1.2.1.-). Catalysed by phosphonoacetaldehyde dehydrogenase: phnY (BBQ_5588), phnY (BBQ_5850).
Phosphonoacetate <=> Acetate. Phosphonoacetate + H2O <=> Acetate + Orthophosphate (R00318, EC 3.11.1.2). Catalysed by phosphonoacetate hydrolase: phnA (BBQ_5851).
Pyruvate <=> Acetyl-CoA. Pyruvate + CoA + NAD+ <=> Acetyl-CoA + CO2 + NADH + H+ (R00209, EC 1.2.1.104). Catalysed by pyruvate dehydrogenase E1 component: aceE (BBQ_1012), aceE (BBQ_4429); dihydrolipoyl dehydrogenase: lpdA (BBQ_1014), lpdA (BBQ_1776), lpdA (BBQ_3834); pyruvate dehydrogenase E2 component (dihydrolipoyllysine-residue acetyltransferase): aceF (BBQ_1013).
Pyruvate + Succinate semialdehyde <=> 2,4-Dihydroxyhept-2-enedioate. Succinate semialdehyde + Pyruvate <=> 2,4-Dihydroxyhept-2-enedioate (R01647, EC 4.1.2.52). Catalysed by 4-hydroxy-2-oxoheptanedioate aldolase: hpaI (BBQ_5494).
Succinate semialdehyde <=> Succinate. Succinate semialdehyde + NAD+ + H2O <=> Succinate + NADH + H+ (R00713, EC 1.2.1.16). Catalysed by succinate-semialdehyde dehydrogenase / glutarate-semialdehyde dehydrogenase: gabD.
Succinate semialdehyde <=> Succinate. Succinate semialdehyde + NADP+ + H2O <=> Succinate + NADPH + H+ (R00714, EC 1.2.1.16, 1.2.1.79). Catalysed by succinate-semialdehyde dehydrogenase / glutarate-semialdehyde dehydrogenase: gabD.
4-Methylcatechol <=> 3-Methyl-cis,cis-hexadienedioate. 4-Methylcatechol + Oxygen <=> 3-Methyl-cis,cis-hexadienedioate (R05299, EC 1.13.11.1). Catalysed by catechol 1,2-dioxygenase: catA.
3-Methyl-cis,cis-hexadienedioate <=> 3-Methylmuconolactone (R09229, EC 5.5.1.1). Catalysed by muconate cycloisomerase: BBQ_4240.
Oxaloacetate <=> Phosphoenolpyruvate. GTP + Oxaloacetate <=> GDP + Phosphoenolpyruvate + CO2 (R00431, EC 4.1.1.32). Catalysed by phosphoenolpyruvate carboxykinase (GTP): BBQ_2120.
Oxaloacetate <=> Phosphoenolpyruvate. ITP + Oxaloacetate <=> IDP + Phosphoenolpyruvate + CO2 (R00726, EC 4.1.1.32). Catalysed by phosphoenolpyruvate carboxykinase (GTP): BBQ_2120.
L-Glutamate <=> L-Glutamine. 2 L-Glutamate + NADP+ <=> L-Glutamine + 2-Oxoglutarate + NADPH + H+ (R00114, EC 1.4.1.13). Catalysed by glutamate synthase (NADPH) large chain: BBQ_135; glutamate synthase (NADPH) small chain: gltD.
L-Glutamate <=> 2-Oxoglutarate. L-Glutamate + NAD+ + H2O <=> 2-Oxoglutarate + Ammonia + NADH + H+ (R00243, EC 1.4.1.3). Catalysed by glutamate dehydrogenase (NAD(P)+): BBQ_380.
2-Oxoglutarate <=> Succinyl-CoA. 2-Oxoglutarate + CoA + NAD+ <=> Succinyl-CoA + CO2 + NADH + H+ (R08549, EC 1.2.1.105). Catalysed by 2-oxoglutarate dehydrogenase E1 component: sucA (BBQ_1778); dihydrolipoyl dehydrogenase: lpdA; 2-oxoglutarate dehydrogenase E2 component (dihydrolipoamide succinyltransferase): sucB (BBQ_1777).
4-Aminobutanoate <=> Succinate semialdehyde. 4-Aminobutanoate + 2-Oxoglutarate <=> Succinate semialdehyde + L-Glutamate (R01648, EC 2.6.1.19). Catalysed by 4-aminobutyrate aminotransferase: gabT (BBQ_5926).
L-Glutamate <=> L-Glutamyl-tRNA(Glu). tRNA(Glu) + L-Glutamate + ATP <=> L-Glutamyl-tRNA(Glu) + Diphosphate + AMP (R05578, EC 6.1.1.17). Catalysed by glutamyl-tRNA synthetase: gltX (BBQ_1134).
L-Glutamyl-tRNA(Glu) <=> (S)-4-Amino-5-oxopentanoate. L-Glutamyl-tRNA(Glu) + NADPH + H+ <=> (S)-4-Amino-5-oxopentanoate + tRNA(Glu) + NADP+ (R04109, EC 1.2.1.70). Catalysed by glutamyl-tRNA reductase: hemA (BBQ_220).
(S)-4-Amino-5-oxopentanoate <=> 5-Aminolevulinate. 5-Aminolevulinate <=> (S)-4-Amino-5-oxopentanoate (R02272, EC 5.4.3.8). Catalysed by glutamate-1-semialdehyde 2,1-aminomutase: BBQ_3940, hemL (BBQ_691).
5-Aminolevulinate <=> Porphobilinogen. 2 5-Aminolevulinate <=> Porphobilinogen + 2 H2O (R00036, EC 4.2.1.24). Catalysed by porphobilinogen synthase: BBQ_110.
Porphobilinogen <=> Hydroxymethylbilane. 4 Porphobilinogen + H2O <=> Hydroxymethylbilane + 4 Ammonia (R00084, EC 2.5.1.61). Catalysed by hydroxymethylbilane synthase: hemC (BBQ_2432).
Hydroxymethylbilane <=> Uroporphyrinogen III. Hydroxymethylbilane <=> Uroporphyrinogen III + H2O (R03165, EC 4.2.1.75). Catalysed by uroporphyrinogen III methyltransferase / synthase: BBQ_2431.
Uroporphyrinogen III <=> Precorrin 2. 2 S-Adenosyl-L-methionine + Uroporphyrinogen III <=> 2 S-Adenosyl-L-homocysteine + Precorrin 2 (R03194, EC 2.1.1.107). Catalysed by uroporphyrin-III C-methyltransferase: cobA (BBQ_2485), cobA (BBQ_4920); uroporphyrinogen III methyltransferase / synthase: BBQ_2431.
Isocitrate <=> Glyoxylate. Isocitrate <=> Succinate + Glyoxylate (R00479, EC 4.1.3.1). Catalysed by isocitrate/methylisocitrate lyase: aceA.
3-Phospho-D-glycerate <=> 3-Phosphonooxypyruvate. 3-Phospho-D-glycerate + NAD+ <=> 3-Phosphonooxypyruvate + NADH + H+ (R01513, EC 1.1.1.95). Catalysed by D-3-phosphoglycerate dehydrogenase / 2-oxoglutarate reductase: BBQ_2201, BBQ_3269.
Glycerone phosphate <=> Methylglyoxal. Glycerone phosphate <=> Methylglyoxal + Orthophosphate (R01016, EC 4.2.3.3). Catalysed by methylglyoxal synthase: mgsA (BBQ_2293).
D-Ribose 5-phosphate <=> 5-Phospho-alpha-D-ribose 1-diphosphate. ATP + D-Ribose 5-phosphate <=> AMP + 5-Phospho-alpha-D-ribose 1-diphosphate (R01049, EC 2.7.6.1). Catalysed by ribose-phosphate pyrophosphokinase: prs (BBQ_2884).
D-Lysine <=> 6-Amino-2-oxohexanoate. D-Lysine + 2-Oxo acid <=> 6-Amino-2-oxohexanoate + D-Amino acid (R02851, EC 2.6.1.21). Catalysed by D-alanine transaminase: BBQ_3000.
Delta1-Piperideine-2-carboxylate <=> L-Pipecolate. L-Pipecolate + NAD+ <=> Delta1-Piperideine-2-carboxylate + NADH + H+ (R02201, EC 1.5.1.1). Catalysed by 1-piperideine-2-carboxylate/1-pyrroline-2-carboxylate reductase [NAD(P)H]: BBQ_5196.
L-Serine <=> O-Acetyl-L-serine. L-Serine + Acetyl-CoA <=> O-Acetyl-L-serine + CoA (R00586, EC 2.3.1.30). Catalysed by serine O-acetyltransferase: cysE (BBQ_1083), BBQ_3706, BBQ_4809.
L-Serine <=> 5,10-Methylenetetrahydromethanopterin. L-Serine + 5,6,7,8-Tetrahydromethanopterin <=> 5,10-Methylenetetrahydromethanopterin + Glycine + H2O (R09099, EC 2.1.2.1). Catalysed by glycine hydroxymethyltransferase: BBQ_553, glyA2.
2-Phospho-D-glycerate <=> 3-Phospho-D-glycerate (R01518, EC 5.4.2.11). Catalysed by 2,3-bisphosphoglycerate-dependent phosphoglycerate mutase: gpmA (BBQ_2965); 2,3-bisphosphoglycerate-dependent phosphoglycerate mutase: BBQ_3277, BBQ_406.
alpha-D-Glucose 6-phosphate <=> beta-D-Fructose 6-phosphate (R02740, EC 5.3.1.9). Catalysed by glucose-6-phosphate isomerase: BBQ_1280.
Toluate <=> cis-1,2-Dihydroxy-4-methylcyclohexa-3,5-diene-1-carboxylate. Toluate + Oxygen + NADPH + H+ <=> cis-1,2-Dihydroxy-4-methylcyclohexa-3,5-diene-1-carboxylate + NADP+ (R05291, EC 1.14.12.-). Catalysed by benzoate/toluate 1,2-dioxygenase subunit alpha: benA; benzoate/toluate 1,2-dioxygenase subunit beta: benB; benzoate/toluate 1,2-dioxygenase reductase component: benC.
cis-1,2-Dihydroxy-4-methylcyclohexa-3,5-diene-1-carboxylate <=> 4-Methylcatechol. cis-1,2-Dihydroxy-4-methylcyclohexa-3,5-diene-1-carboxylate + NADP+ <=> 4-Methylcatechol + CO2 + NADPH + H+ (R05293, EC 1.3.1.67). Catalysed by dihydroxycyclohexadiene carboxylate dehydrogenase: BBQ_4224.
Homogentisate <=> 4-Maleylacetoacetate. Homogentisate + Oxygen <=> 4-Maleylacetoacetate (R02519, EC 1.13.11.5). Catalysed by homogentisate 1,2-dioxygenase: hmgA (BBQ_572).
4-Maleylacetoacetate <=> 4-Fumarylacetoacetate (R03181, EC 5.2.1.2). Catalysed by maleylacetoacetate isomerase: maiA (BBQ_2892).
3-Fumarylpyruvate <=> Fumarate + Pyruvate. 3-Fumarylpyruvate + H2O <=> Fumarate + Pyruvate (R01085, EC 3.7.1.20). Catalysed by fumarylpyruvate hydrolase: BBQ_5111.
4-Hydroxybenzoate <=> Phenol. 4-Hydroxybenzoate <=> Phenol + CO2 (R01238, EC 4.1.1.61). Catalysed by flavin prenyltransferase: BBQ_216.
3,4-Dihydroxybenzoate <=> 3-Carboxy-cis,cis-muconate. 3,4-Dihydroxybenzoate + Oxygen <=> 3-Carboxy-cis,cis-muconate (R01631, EC 1.13.11.3). Catalysed by protocatechuate 3,4-dioxygenase, alpha subunit: pcaG (BBQ_4854); protocatechuate 3,4-dioxygenase, beta subunit: pcaH (BBQ_4855).
Formate <=> CO2. Formate + NAD+ <=> H+ + CO2 + NADH (R00519, EC 1.17.1.9). Catalysed by formate dehydrogenase major subunit: BBQ_4477, BBQ_4478, BBQ_773; formate dehydrogenase iron-sulfur subunit: fdxH (BBQ_4479), BBQ_774; formate dehydrogenase subunit delta: BBQ_772; formate dehydrogenase subunit gamma: BBQ_4480, BBQ_775.
4-Hydroxybenzoate <=> 3,4-Dihydroxybenzoate. 4-Hydroxybenzoate + Oxygen + NADPH + H+ <=> 3,4-Dihydroxybenzoate + NADP+ + H2O (R01298, EC 1.14.13.2). Catalysed by p-hydroxybenzoate 3-monooxygenase: pobA (BBQ_3702).
Benzoate <=> (1R,6S)-1,6-Dihydroxycyclohexa-2,4-diene-1-carboxylate. Benzoate + NADPH + H+ + Oxygen <=> (1R,6S)-1,6-Dihydroxycyclohexa-2,4-diene-1-carboxylate + NADP+ (R05622, EC 1.14.12.10). Catalysed by benzoate/toluate 1,2-dioxygenase subunit alpha: benA; benzoate/toluate 1,2-dioxygenase subunit beta: benB; benzoate/toluate 1,2-dioxygenase reductase component: benC.
Formaldehyde <=> Formate. Formaldehyde + NAD+ + H2O <=> Formate + NADH + H+ (R00604, EC 1.2.1.46). Catalysed by glutathione-independent formaldehyde dehydrogenase: fdhA (BBQ_5649).
S-(Hydroxymethyl)glutathione <=> S-Formylglutathione. S-(Hydroxymethyl)glutathione + NAD+ <=> S-Formylglutathione + NADH + H+ (R06983, EC 1.1.1.284). Catalysed by S-(hydroxymethyl)glutathione dehydrogenase / alcohol dehydrogenase: BBQ_2628.
S-Formylglutathione <=> Formate. S-Formylglutathione + H2O <=> Formate + Glutathione (R00527, EC 3.1.2.12). Catalysed by S-formylglutathione hydrolase: fghA (BBQ_2627).
3-Hydroxybenzaldehyde <=> 3-Hydroxybenzoate. 3-Hydroxybenzaldehyde + NAD+ + H2O <=> 3-Hydroxybenzoate + NADH + H+ (R07667, EC 1.2.1.28). Catalysed by benzaldehyde dehydrogenase (NAD): BBQ_2605.
4-Hydroxybenzaldehyde <=> 4-Hydroxybenzoate. 4-Hydroxybenzaldehyde + NAD+ + H2O <=> 4-Hydroxybenzoate + NADH + H+ (R01293, EC 1.2.1.28). Catalysed by benzaldehyde dehydrogenase (NAD): BBQ_2605.
D-Gluconic acid <=> 6-Phospho-D-gluconate. ATP + D-Gluconic acid <=> ADP + 6-Phospho-D-gluconate (R01737, EC 2.7.1.12). Catalysed by gluconokinase: BBQ_376.
D-Gluconic acid <=> 2-Keto-D-gluconic acid. D-Gluconic acid + NADP+ <=> 2-Keto-D-gluconic acid + NADPH + H+ (R01739, EC 1.1.1.215). Catalysed by glyoxylate/hydroxypyruvate/2-ketogluconate reductase: ghrB, BBQ_848.
L-Aspartate 4-semialdehyde <=> (2S,4S)-4-Hydroxy-2,3,4,5-tetrahydrodipicolinate. L-Aspartate 4-semialdehyde + Pyruvate <=> (2S,4S)-4-Hydroxy-2,3,4,5-tetrahydrodipicolinate + H2O (R10147, EC 4.3.3.7). Catalysed by 4-hydroxy-tetrahydrodipicolinate synthase: dapA (BBQ_1055), BBQ_2508, dapA (BBQ_3076).
2-Oxohept-3-enedioate <=> 2,4-Dihydroxyhept-2-enedioate. 2-Oxohept-3-enedioate + H2O <=> 2,4-Dihydroxyhept-2-enedioate (R04132, EC 4.2.1.-). Catalysed by 2-oxo-hept-3-ene-1,7-dioate hydratase: hpaH (BBQ_5496).
3-Hydroxypimeloyl-CoA <=> 3-Oxopimeloyl-CoA. 3-Hydroxypimeloyl-CoA + NAD+ <=> 3-Oxopimeloyl-CoA + NADH + H+ (R05305, EC 1.1.1.35). Catalysed by 3-hydroxyacyl-CoA dehydrogenase / enoyl-CoA hydratase / 3-hydroxybutyryl-CoA epimerase: BBQ_3341; 3-hydroxyacyl-CoA dehydrogenase: BBQ_1291, BBQ_2778, BBQ_2990.
3-Oxopimeloyl-CoA <=> Glutaryl-CoA. 3-Oxopimeloyl-CoA + CoA <=> Glutaryl-CoA + Acetyl-CoA (R05586, EC 2.3.1.16). Catalysed by acetyl-CoA acyltransferase: BBQ_2777.
Xanthine <=> Urate. Xanthine + NAD+ + H2O <=> Urate + NADH + H+ (R02103, EC 1.17.1.4). Catalysed by xanthine dehydrogenase small subunit: xdhA (BBQ_584); xanthine dehydrogenase large subunit: xdhB (BBQ_585).
5-Hydroxyisourate <=> 5-Hydroxy-2-oxo-4-ureido-2,5-dihydro-1H-imidazole-5-carboxylate. 5-Hydroxyisourate + H2O <=> 5-Hydroxy-2-oxo-4-ureido-2,5-dihydro-1H-imidazole-5-carboxylate (R06601, EC 3.5.2.17). Catalysed by 5-hydroxyisourate hydrolase: uraH (BBQ_1224).
(S)-Allantoin <=> Allantoate. (S)-Allantoin + H2O <=> Allantoate (R02425, EC 3.5.2.5). Catalysed by allantoinase: BBQ_1558; allantoinase: BBQ_1218.
Allantoate <=> (S)-Ureidoglycolate + Urea. Allantoate + H2O <=> (S)-Ureidoglycolate + Urea (R02422, EC 3.5.3.4). Catalysed by allantoicase: alc (BBQ_1220), alc (BBQ_360).
Urea <=> HCO3- + Ammonia. Urea + 2 H2O <=> HCO3- + 2 Ammonia (R13420, EC 3.5.1.5). Catalysed by urease subunit alpha: ureC (BBQ_654); urease subunit beta: ureB (BBQ_655); urease subunit gamma: ureA (BBQ_656).
Ammonia <=> L-Glutamine. ATP + L-Glutamate + Ammonia <=> ADP + Orthophosphate + L-Glutamine (R00253, EC 6.3.1.2). Catalysed by glutamine synthetase: BBQ_5725, BBQ_975, glnA (BBQ_994).
(S)-Allantoin <=> (R)(-)-Allantoin (R03925, EC 5.1.99.3). Catalysed by allantoin racemase: BBQ_1217.
Acrylic acid <=> Acrylamide. Acrylic acid + Ammonia <=> Acrylamide + H2O (R05551, EC 3.5.1.4). Catalysed by amidase: BBQ_2277, BBQ_3792, BBQ_4484, BBQ_5226, BBQ_7.
Sulfite <=> Sulfate. Sulfite + Quinone + H2O <=> Sulfate + Hydroquinone (R11487, EC 1.8.5.6). Catalysed by sulfite dehydrogenase (quinone) subunit SoeA: BBQ_3805; sulfite dehydrogenase (quinone) subunit SoeB: BBQ_3804; sulfite dehydrogenase (quinone) subunit SoeC: BBQ_3802.
O-Succinyl-L-homoserine + Hydrogen sulfide <=> L-Homocysteine + Succinate (R01288, EC 2.5.1.-). Catalysed by O-succinylhomoserine sulfhydrylase: metZ (BBQ_4451).
Hydrogen sulfide <=> Polysulfide. n Hydrogen sulfide + n Quinone <=> Polysulfide + n Hydroquinone (R10152, EC 1.8.5.4). Catalysed by sulfide:quinone oxidoreductase: BBQ_1431.
3-Oxoadipate <=> 3-Oxoadipyl-CoA. Succinyl-CoA + 3-Oxoadipate <=> Succinate + 3-Oxoadipyl-CoA (R02990, EC 2.8.3.6). Catalysed by 3-oxoadipate CoA-transferase, alpha subunit: pcaI (BBQ_3701); 3-oxoadipate CoA-transferase, beta subunit: pcaJ (BBQ_3700).
Anthranilate <=> Anthraniloyl-CoA. ATP + Anthranilate + CoA <=> AMP + Diphosphate + Anthraniloyl-CoA (R00982, EC 6.2.1.32). Catalysed by 2-aminobenzoate-CoA ligase: BBQ_5715.
Thiosulfate <=> Sulfite. Thiosulfate + Cyanide ion <=> Sulfite + Thiocyanate (R01931, EC 2.8.1.1). Catalysed by thiosulfate/3-mercaptopyruvate sulfurtransferase: BBQ_4370.
Parapyruvate <=> Pyruvate. Parapyruvate <=> 2 Pyruvate (R00008, EC 4.1.3.17). Catalysed by 4-hydroxy-4-methyl-2-oxoglutarate aldolase: BBQ_4321.
Carbamoyl phosphate <=> Ammonia + CO2. ATP + Ammonia + HCO3- <=> ADP + Carbamoyl phosphate + H2O (R00150, EC 2.7.2.2). Catalysed by carbamate kinase: arcC (BBQ_1605).
D-Glucose 1-phosphate <=> UDP-glucose. UTP + D-Glucose 1-phosphate <=> Diphosphate + UDP-glucose (R00289, EC 2.7.7.9). Catalysed by UTP--glucose-1-phosphate uridylyltransferase: galU (BBQ_1852), galU (BBQ_4461), galU (BBQ_541).
UDP-glucose <=> UDP-glucuronate. UDP-glucose + H2O + 2 NAD+ <=> UDP-glucuronate + 2 NADH + 2 H+ (R00286, EC 1.1.1.22). Catalysed by UDPglucose 6-dehydrogenase: BBQ_4299, BBQ_792.
4-Carboxy-4-hydroxy-2-oxoadipate <=> Pyruvate + Oxaloacetate. 4-Carboxy-4-hydroxy-2-oxoadipate <=> Oxaloacetate + Pyruvate (R00350, EC 4.1.3.17). Catalysed by 4-hydroxy-4-methyl-2-oxoglutarate aldolase: BBQ_4321.
O-Phospho-L-serine <=> L-Serine. O-Phospho-L-serine + H2O <=> L-Serine + Orthophosphate (R00582, EC 3.1.3.3). Catalysed by phosphoserine phosphatase: serB (BBQ_1414), BBQ_3616.
(R)-Lactate <=> Pyruvate. (R)-Lactate + NAD+ <=> Pyruvate + NADH + H+ (R00704, EC 1.1.1.28). Catalysed by D-lactate dehydrogenase: BBQ_577.
Ethanol <=> Acetaldehyde. Ethanol + NADP+ <=> Acetaldehyde + NADPH + H+ (R00746, EC 1.1.1.2). Catalysed by alcohol dehydrogenase (NADP+): BBQ_3240.
Ethanol <=> Acetaldehyde. Ethanol + NAD+ <=> Acetaldehyde + NADH + H+ (R00754, EC 1.1.1.1). Catalysed by S-(hydroxymethyl)glutathione dehydrogenase / alcohol dehydrogenase: BBQ_2628; alcohol dehydrogenase, propanol-preferring: BBQ_4185, BBQ_4212; alcohol dehydrogenase: BBQ_1500.
D-Fructose 1-phosphate <=> Glycerone phosphate. D-Fructose 1-phosphate <=> Glycerone phosphate + D-Glyceraldehyde (R02568, EC 4.1.2.13). Catalysed by fructose-bisphosphate aldolase, class II: fba.
D-Glucose 1-phosphate <=> alpha-D-Glucose. D-Glucose 1-phosphate + H2O <=> alpha-D-Glucose + Orthophosphate (R00947, EC 3.1.3.10). Catalysed by glucose-1-phosphatase: BBQ_4735.
alpha-D-Glucose <=> beta-D-Glucose (R01602, EC 5.1.3.3). Catalysed by aldose 1-epimerase: BBQ_341.
D-Glucono-1,5-lactone <=> D-Gluconic acid. D-Glucono-1,5-lactone + H2O <=> D-Gluconic acid (R01519, EC 3.1.1.17). Catalysed by gluconolactonase: BBQ_3709.
beta-D-Glucose <=> beta-D-Glucose 6-phosphate. ATP + beta-D-Glucose <=> ADP + beta-D-Glucose 6-phosphate (R01600, EC 2.7.1.2). Catalysed by glucokinase: glk (BBQ_700).
alpha-D-Glucose <=> alpha-D-Glucose 6-phosphate. ATP + alpha-D-Glucose <=> ADP + alpha-D-Glucose 6-phosphate (R01786, EC 2.7.1.2). Catalysed by glucokinase: glk.
D-Glucose 1-phosphate <=> alpha-D-Glucose 6-phosphate (R00959, EC 5.4.2.2). Catalysed by phosphomannomutase / phosphoglucomutase: BBQ_647.
Butanal <=> Butanoyl-CoA. Butanal + CoA + NAD+ <=> Butanoyl-CoA + NADH + H+ (R01172, EC 1.2.1.10). Catalysed by acetaldehyde dehydrogenase: BBQ_4324.
Butanoyl-CoA <=> Crotonoyl-CoA. Butanoyl-CoA + NAD+ <=> Crotonoyl-CoA + NADH + H+ (R01171, EC 1.3.1.44). Catalysed by enoyl-[acyl-carrier protein] reductase / trans-2-enoyl-CoA reductase (NAD+): BBQ_1890.
myo-Inositol <=> 2,4,6/3,5-Pentahydroxycyclohexanone. myo-Inositol + NAD+ <=> 2,4,6/3,5-Pentahydroxycyclohexanone + NADH + H+ (R01183, EC 1.1.1.18). Catalysed by myo-inositol 2-dehydrogenase / D-chiro-inositol 1-dehydrogenase: BBQ_1859, BBQ_1860.
